One subsystem of Path2Models BMID000000141223, a genome-scale metabolic model of Xenorhabdus nematophila (strain ATCC 19061 / DSM 3370 / LMG 1036 / NCIB 9965 / AN6): 1 reaction and 1 gene.
The model assigns no subsystems; reactions are grouped by the KEGG pathway of their KEGG reaction, so a group may be only a fragment of its pathway. Arrows are two-way because the pipeline did not curate directions.

- 2 H2O + gamma-linolenate + an oxidized electron acceptor <=> AH2 + linoleate + dioxygen in the intracellular. Linoleoyl-CoA,hydrogen-donor:oxygen oxidoreductase (EC 1.14.19.-, 1.14.19.3), encoded by MetaCyc_GHY4_1703_MONOMER. KEGG R07063.

Subsystem: Linoleic acid metabolism